Organism: Saccharomyces cerevisiae S288C
Source: YMDB

Proteins
Probable 1-acyl-sn-glycerol-3-phosphate acyltransferase (SLC1, YDL052C, P33333); Glycerol-3-phosphate O-acyltransferase 1 (GPT1, YBL011W, P32784); Glycerol-3-phosphate O-acyltransferase 2 (GPT2, YKR067W, P36148); Lysophospholipid acyltransferase (ALE1, YOR175C, Q08548); CDP-diacylglycerol--glycerol-3-phosphate 3-phosphatidyltransferase (PGS1, YCL004W, P25578); Phosphatidate cytidylyltransferase (CDS1, YBR029C, P38221); Cardiolipin synthase (CRD1, YDL142C, Q07560); Lipase 5 (TGL5, YOR081C, Q12043); Lipase 4 (TGL4, YKR089C, P36165); Phosphatidylglycerophosphatase GEP4, mitochondrial (GEP4, YHR100C, P38812); Taz1p (N1NWI7); Cld1p (N1P9W4); Mitochondrial distribution and morphology protein 35 (MDM35, YKL053C-A, O60200); Mitochondrial distribution and morphology protein 10 (MDM10, YAL010C, P18409); Maintenance of mitochondrial morphology protein 1 (MMM1, YLL006W, P41800); Mitochondrial distribution and morphology protein 34 (MDM34, YGL219C, P53083); Phosphatidate cytidylyltransferase, mitochondrial (TAM41, YGR046W, P53230); Protein UPS1, mitochondrial (UPS1, YLR193C, Q05776); Lysophosphatidic acid:oleoyl-CoA acyltransferase 1 (LOA1, YPR139C, Q06508); Mitochondrial distribution and morphology protein 12 (MDM12, YOL009C, Q92328)

Metabolites
Coenzyme A; Glycerol 3-phosphate; Pyrophosphate; LPA(16:0/0:0); Cytidine triphosphate; Palmityl-CoA; Dihydroxyacetone phosphate; Cytidine monophosphate; NADPH; NADP; hexadec-2-enoyl-CoA; palmitoyl-CoA; hydron; water; phosphate; PA(12:0/16:0); PA(16:0/16:1(9Z)); CL(12:0/16:0/18:1(9Z)/22:1(9Z)); 1-MLCL(0:0/12:0/16:0/18:1(9Z)); 2-MLCL(12:0/16:0/18:1(9Z)/0:0); CDP-DG(12:0/16:0); CDP-DG(18:1(9Z)/22:1(9Z)); PGP(16:0/16:0); PG(16:0/16:0); Glycerone phosphate

Reactions of these enzymes among the pathway's metabolites
1. PA(12:0/16:0) + Hydrogen Ion + Cytidine triphosphate => Pyrophosphate + CDP-DG(12:0/16:0); enzyme: Phosphatidate cytidylyltransferase (CDS1), Phosphatidate cytidylyltransferase, mitochondrial (TAM41)
2. CDP-DG(12:0/16:0) + Glycerol 3-phosphate => PGP(16:0/16:0) + Hydrogen Ion + Cytidine monophosphate; enzyme: CDP-diacylglycerol--glycerol-3-phosphate 3-phosphatidyltransferase (PGS1)
3. PGP(16:0/16:0) + water => phosphate + PG(16:0/16:0); enzyme: Phosphatidylglycerophosphatase GEP4, mitochondrial (GEP4)
4. PG(16:0/16:0) + CDP-DG(18:1(9Z)/22:1(9Z)) => Cytidine monophosphate + Hydrogen Ion + CL(12:0/16:0/18:1(9Z)/22:1(9Z)); enzyme: Cardiolipin synthase (CRD1)
5. CL(12:0/16:0/18:1(9Z)/22:1(9Z)) => 1-MLCL(0:0/12:0/16:0/18:1(9Z)); enzyme: Cld1p (N1P9W4)
6. 2-MLCL(12:0/16:0/18:1(9Z)/0:0) => CL(12:0/16:0/18:1(9Z)/22:1(9Z)); enzyme: Taz1p (N1NWI7)

Pathway: Cardiolipin Biosynthesis CL(12:0/16:0/18:1(9Z)/22:1(9Z)) (PW007249)